Streptomycin biosynthesis in Pseudomonas putida KT2440
Subsystem of RA12 (SystemsBioinformatics/pub-data), a genome-scale metabolic model of Pseudomonas putida KT2440. It holds 7 reactions and 11 genes.

1. ATP:D-glucose 6-phosphotransferase (R00299), EC 2.7.1.1, 2.7.1.2
   ATP + D-Glucose ⇌ ADP + D-Glucose 6-phosphate  (system)
   Genes: PP_1011
   Note: Included by getKEGGModelFromOrganism (without HMMs)

2. alpha-D-glucose 1,6-phosphomutase (R08639), EC 5.4.2.2, 5.4.2.5
   D-Glucose 1-phosphate ⇌ D-Glucose 6-phosphate  (system)
   Genes: PP_3578 or PP_1777 or PP_5288
   Note: Included by getKEGGModelFromOrganism (without HMMs)

3. 1D-myo-inositol 3-phosphate phosphohydrolase (R01187), EC 3.1.3.25
   H2O + 1D-myo-Inositol 3-phosphate ⇌ Orthophosphate + myo-Inositol  (system)
   Genes: PP_0838
   Note: Included by getKEGGModelFromOrganism (without HMMs)

4. dTTP:alpha-D-glucose-1-phosphate thymidylyltransferase (R02328), EC 2.7.7.24
   D-Glucose 1-phosphate + dTTP ⇌ Diphosphate + dTDP-glucose  (system)
   Genes: PP_1783
   Note: Included by getKEGGModelFromOrganism (without HMMs)

5. dTDPglucose 4,6-hydro-lyase (R06513), EC 4.2.1.46
   dTDP-glucose ⇌ H2O + dTDP-4-oxo-6-deoxy-D-glucose  (system)
   Genes: PP_1785
   Note: Included by getKEGGModelFromOrganism (without HMMs)

6. dTDP-4-dehydro-6-deoxy-alpha-D-glucose 3,5-epimerase; (R06514), EC 5.1.3.13
   dTDP-4-oxo-6-deoxy-D-glucose ⇌ dTDP-4-dehydro-beta-L-rhamnose  (system)
   Genes: PP_0265 or PP_1782
   Note: Included by getKEGGModelFromOrganism (without HMMs)

7. dTDP-beta-L-rhamnose:NADP+ 4-oxidoreductase; (R02777), EC 1.1.1.133
   NADP+ + dTDP-L-rhamnose ⇌ NADPH + H+ + dTDP-4-dehydro-beta-L-rhamnose  (system)
   Genes: PP_0500 or PP_1784
   Note: Included by getKEGGModelFromOrganism (without HMMs)

Genes: PP_1011, PP_0838, PP_1783, PP_0500, PP_1784, PP_1785, PP_0265, PP_1782, PP_3578, PP_1777, PP_5288